One subsystem of Path2Models BMID000000141110, a genome-scale metabolic model of Laribacter hongkongensis (strain HLHK9): 1 reaction and 1 gene.
The model assigns no subsystems; reactions are grouped by the KEGG pathway of their KEGG reaction, so a group may be only a fragment of its pathway. Arrows are two-way because the pipeline did not curate directions.

1. sedoheptulose-7-phosphate:D-glyceraldehyde-3-phosphate glycolaldehydetransferase, EC 2.2.1.-, 2.2.1.1
   sedoheptulose 7-phosphate(2-) + 1-deoxy-1-imino-D-erythrose 4-phosphate ⇌ 3-amino-3-deoxy-D-fructose 6-phosphate + D-ribose 5-phosphate  (intracellular)
   Genes: LHK_00047

Subsystem: Biosynthesis of ansamycins